One subsystem of F3M07 (sirno/niche_expansion_data), a genome-scale metabolic model of an organism or community that the file does not name: 3 reactions and 2 genes.
The model file names no subsystems; reactions are grouped by the subsystem or pathway that their identifiers have in BiGG, VMH, KEGG or MetaCyc, so a group may be only a fragment of its pathway.

- ATP [cytosol] + H2O [cytosol] + L-Arginine [extracellular space] => ADP [cytosol] + L-Arginine [cytosol] + H+ [cytosol] + Phosphate [cytosol]. L-arginine transport via ABC system (EC 3.6.3.21), encoded by SEED_fig_6666666_304739_peg_2314.
- ATP [cytosol] + H2O [cytosol] + L-Lysine [extracellular space] => ADP [cytosol] + H+ [cytosol] + L-Lysine [cytosol] + Phosphate [cytosol]. L-lysine transport via ABC system (EC 3.6.3.21), encoded by SEED_fig_6666666_304739_peg_2314.
- ATP [cytosol] + H2O [cytosol] + L-Threonine [extracellular space] => ADP [cytosol] + H+ [cytosol] + Phosphate [cytosol] + L-Threonine [cytosol]. L-threonine transport via ABC system, encoded by SEED_fig_6666666_304739_peg_1248.

Subsystem: ATP-driven transport